1950527.0 (lanl/friendlyNets): Fatty acid elongation
Organism: Bacteroidales bacterium UBA3834
15 reactions and 2 genes.
The model file names no subsystems; reactions are grouped by the subsystem or pathway that their identifiers have in BiGG, VMH, KEGG or MetaCyc, so a group may be only a fragment of its pathway.

1. (S)-3-Hydroxyhexadecanoyl-CoA:NAD+ oxidoreductase (rxn03239_c0), EC 1.1.1.211, 1.1.1.35
   NAD + (S)-3-Hydroxyhexadecanoyl-CoA ⇌ NADH + 3-Oxopalmitoyl-CoA + H+  (cytosol)
   Genes: MDA3822263.1

2. myristoyl-CoA:acetylCoA C-myristoyltransferase (rxn02804_c0), EC 2.3.1.155, 2.3.1.16
   Myristoyl-CoA + Acetyl-CoA ⇌ CoA + 3-Oxopalmitoyl-CoA  (cytosol)
   Genes: MDA3822261.1

3. Hexanoyl-CoA:acetyl-CoA C-acyltransferase (rxn03248_c0), EC 2.3.1.16
   Hexanoyl-CoA + Acetyl-CoA ⇌ 3-Oxooctanoyl-CoA + CoA  (cytosol)
   Genes: MDA3822261.1

4. (S)-Hydroxyoctanoyl-CoA:NAD+ oxidoreductase (rxn03246_c0), EC 1.1.1.211, 1.1.1.35
   (S)-Hydroxyoctanoyl-CoA + NAD ⇌ NADH + H+ + 3-Oxooctanoyl-CoA  (cytosol)
   Genes: MDA3822263.1

5. (S)-3-Hydroxytetradecanoyl-CoA:NAD+ oxidoreductase (rxn06777_c0), EC 1.1.1.211, 1.1.1.35
   (S)-3-Hydroxytetradecanoyl-CoA + NAD ⇌ 3-Oxotetradecanoyl-CoA + NADH + H+  (cytosol)
   Genes: MDA3822263.1

6. (S)-Hydroxydecanoyl-CoA:NAD+ oxidoreductase (rxn03244_c0), EC 1.1.1.211, 1.1.1.35
   (S)-Hydroxydecanoyl-CoA + NAD ⇌ 3-Oxodecanoyl-CoA + NADH + H+  (cytosol)
   Genes: MDA3822263.1

7. Octanoyl-CoA:acetyl-CoA C-acyltransferase (rxn02680_c0), EC 2.3.1.16
   Acetyl-CoA + Octanoyl-CoA ⇌ CoA + 3-Oxodecanoyl-CoA  (cytosol)
   Genes: MDA3822261.1

8. Decanoyl-CoA:acetyl-CoA C-acyltransferase (rxn03243_c0), EC 2.3.1.16
   Acetyl-CoA + Decanoyl-CoA ⇌ 3-Oxododecanoyl-CoA + CoA  (cytosol)
   Genes: MDA3822261.1

9. (S)-3-Hydroxydodecanoyl-CoA:NAD+ oxidoreductase (rxn03242_c0), EC 1.1.1.211, 1.1.1.35
   (S)-3-Hydroxydodecanoyl-CoA + NAD ⇌ NADH + H+ + 3-Oxododecanoyl-CoA  (cytosol)
   Genes: MDA3822263.1

10. (S)-Hydroxyhexanoyl-CoA:NAD+ oxidoreductase (rxn03249_c0), EC 1.1.1.211, 1.1.1.35
   (S)-Hydroxyhexanoyl-CoA + NAD ⇌ 3-Oxohexanoyl-CoA + NADH + H+  (cytosol)
   Genes: MDA3822263.1

11. butanoyl-CoA:acetyl-CoA C-butanoyltransferase (rxn00874_c0), EC 2.3.1.16, 2.3.1.9
   Acetyl-CoA + Butyryl-CoA ⇌ CoA + 3-Oxohexanoyl-CoA  (cytosol)
   Genes: MDA3822261.1

12. (S)-Hydroxydecanoyl-CoA hydro-lyase (rxn03245_c0), EC 4.2.1.17, 4.2.1.74
   (S)-Hydroxydecanoyl-CoA → H2O + (2E)-Decenoyl-CoA  (cytosol)

13. (S)-3-Hydroxydodecanoyl-CoA hydro-lyase (rxn02911_c0), EC 4.2.1.17, 4.2.1.74
   (S)-3-Hydroxydodecanoyl-CoA → H2O + (2E)-Dodecenoyl-CoA  (cytosol)

14. (S)-Hydroxyoctanoyl-CoA hydro-lyase (rxn03247_c0), EC 4.2.1.17, 4.2.1.74
   (S)-Hydroxyoctanoyl-CoA → H2O + (2E)-Octenoyl-CoA  (cytosol)

15. (S)-Hydroxyhexanoyl-CoA hydro-lyase (rxn03250_c0), EC 4.2.1.-, 4.2.1.17, 4.2.1.74
   (S)-Hydroxyhexanoyl-CoA → H2O + (2E)-Hexenoyl-CoA  (cytosol)